A KEGG organism pathway
Organism: Acinetobacter sp. 2019-01-05 (Prokaryotes > Bacteria > other Gammaproteobacteria > Acinetobacter)
The steps and any description are KEGG's general ones. This genome's genes are matched to them by orthology.
Only part of this genome's gene assignments is listed here.

Reaction sequence 1 (genes listed for only part of it)
Step 1: Catechol => cis,cis-Muconate. Catechol + Oxygen <=> cis,cis-Muconate (R00817, EC 1.13.11.1). Catalysed by catechol 1,2-dioxygenase: catA (SC192_10290).
Step 2: cis,cis-Muconate <=> (S)-5-Oxo-2,5-dihydrofuran-2-acetate. Reaction R06989.
Step 3: (S)-5-Oxo-2,5-dihydrofuran-2-acetate <=> 2-Oxo-2,3-dihydrofuran-5-acetate (R06990, EC 5.3.3.4). Catalysed by muconolactone D-isomerase: catC (SC192_10285).
Step 4: 2-Oxo-2,3-dihydrofuran-5-acetate => 3-Oxoadipate. 2-Oxo-2,3-dihydrofuran-5-acetate + H2O <=> 3-Oxoadipate (R02991, EC 3.1.1.24). Catalysed by 3-oxoadipate enol-lactonase: pcaD (SC192_10310), pcaD (SC192_10490).

Further reactions
* Cyclohexane-1-carboxylate => trans-4-Hydroxycyclohexanecarboxylate. Cyclohexane-1-carboxylate + 2 Reduced ferredoxin + Oxygen + 2 H+ <=> trans-4-Hydroxycyclohexanecarboxylate + 2 Oxidized ferredoxin + H2O (R13327, EC 1.14.15.40). Catalysed by 3-phenylpropionate/trans-cinnamate dioxygenase ferredoxin reductase component: SC192_13700; ferredoxin, 2Fe-2S: SC192_18840.
* 3-Oxoadipate => 3-Oxoadipyl-CoA. Succinyl-CoA + 3-Oxoadipate <=> Succinate + 3-Oxoadipyl-CoA (R02990, EC 2.8.3.6). Catalysed by 3-oxoadipate CoA-transferase, alpha subunit: SC192_07375.
* 3-Oxoadipyl-CoA => Succinyl-CoA + Acetyl-CoA. Succinyl-CoA + Acetyl-CoA <=> CoA + 3-Oxoadipyl-CoA (R00829, EC 2.3.1.16, 2.3.1.174). Catalysed by acetyl-CoA acyltransferase: fadA (SC192_16925); 3-oxoadipyl-CoA thiolase: pcaF (SC192_07130), pcaF (SC192_10305), pcaF (SC192_10500).
* 3,4-Dihydroxybenzoate => 3-Carboxy-cis,cis-muconate. 3,4-Dihydroxybenzoate + Oxygen <=> 3-Carboxy-cis,cis-muconate (R01631, EC 1.13.11.3). Catalysed by protocatechuate 3,4-dioxygenase, alpha subunit: pcaG (SC192_10470); protocatechuate 3,4-dioxygenase, beta subunit: pcaH (SC192_10475).
* 3-Carboxy-cis,cis-muconate => 2-Carboxy-2,5-dihydro-5-oxofuran-2-acetate. 2-Carboxy-2,5-dihydro-5-oxofuran-2-acetate <=> 3-Carboxy-cis,cis-muconate (R03307, EC 5.5.1.2). Catalysed by 3-carboxy-cis,cis-muconate cycloisomerase: pcaB (SC192_10495).
* 4-Hydroxybenzoate <=> 3,4-Dihydroxybenzoate. 4-Hydroxybenzoate + Oxygen + NADPH + H+ <=> 3,4-Dihydroxybenzoate + NADP+ + H2O (R01298, EC 1.14.13.2). Catalysed by p-hydroxybenzoate 3-monooxygenase: pobA (SC192_07270).
* 3-Hydroxypimeloyl-CoA => 3-Oxopimeloyl-CoA. 3-Hydroxypimeloyl-CoA + NAD+ <=> 3-Oxopimeloyl-CoA + NADH + H+ (R05305, EC 1.1.1.35). Catalysed by 3-hydroxyacyl-CoA dehydrogenase / enoyl-CoA hydratase / 3-hydroxybutyryl-CoA epimerase / enoyl-CoA isomerase: fadB (SC192_16920).
* 3-Oxopimeloyl-CoA => Glutaryl-CoA. 3-Oxopimeloyl-CoA + CoA <=> Glutaryl-CoA + Acetyl-CoA (R05586, EC 2.3.1.16). Catalysed by acetyl-CoA acyltransferase: fadA.
* Crotonoyl-CoA => (S)-3-Hydroxybutanoyl-CoA. (S)-3-Hydroxybutanoyl-CoA <=> Crotonoyl-CoA + H2O (R03026, EC 4.2.1.17). Catalysed by 3-hydroxyacyl-CoA dehydrogenase / enoyl-CoA hydratase / 3-hydroxybutyryl-CoA epimerase / enoyl-CoA isomerase: fadB.
* Acetoacetyl-CoA => Acetyl-CoA. 2 Acetyl-CoA <=> CoA + Acetoacetyl-CoA (R00238, EC 2.3.1.16). Catalysed by acetyl-CoA acyltransferase: fadA.
* Benzoate => (1R,6S)-1,6-Dihydroxycyclohexa-2,4-diene-1-carboxylate. Benzoate + NADH + H+ + Oxygen <=> (1R,6S)-1,6-Dihydroxycyclohexa-2,4-diene-1-carboxylate + NAD+ (R05621, EC 1.14.12.10). Catalysed by benzoate/toluate 1,2-dioxygenase subunit alpha: benA (SC192_12520); benzoate/toluate 1,2-dioxygenase reductase component: benC (SC192_12530).
* Benzoate => (1R,6S)-1,6-Dihydroxycyclohexa-2,4-diene-1-carboxylate. Benzoate + NADPH + H+ + Oxygen <=> (1R,6S)-1,6-Dihydroxycyclohexa-2,4-diene-1-carboxylate + NADP+ (R05622, EC 1.14.12.10). Catalysed by benzoate/toluate 1,2-dioxygenase subunit alpha: benA; benzoate/toluate 1,2-dioxygenase reductase component: benC.

Name of this pathway: Benzoate degradation - Acinetobacter sp. 2019-01-05
KEGG pathway aczq00362
Class: Metabolism > Xenobiotics biodegradation and metabolism
